Lactobacillus casei M36 (Tjmoutinho/Lactobacillus): One carbon pool by folate
Organism: Lacticaseibacillus casei M36
11 reactions and 7 genes.
The model file names no subsystems; reactions are grouped by the subsystem or pathway that their identifiers have in BiGG, VMH, KEGG or MetaCyc, so a group may be only a fragment of its pathway.

- NADP + 5-Methyltetrahydrofolate ⇌ NADPH + H+ + 5-10-Methylenetetrahydrofolate in the cytosol. 5-methyltetrahydrofolate:NADP+ oxidoreductase (EC 1.5.1.20), encoded by 1051657_._3_._peg_._815.
- NADP + 5-10-Methylenetetrahydrofolate ⇌ NADPH + 5-10-Methenyltetrahydrofolate in the cytosol. 5,10-methylenetetrahydrofolate:NADP+ oxidoreductase (EC 1.5.1.5), encoded by 1051657_._3_._peg_._1947 and 1051657_._3_._peg_._1947.
- H2O + 5-10-Methenyltetrahydrofolate ⇌ H+ + 10-Formyltetrahydrofolate in the cytosol. 5,10-Methenyltetrahydrofolate 5-hydrolase(decyclizing) (EC 3.5.4.9), encoded by 1051657_._3_._peg_._1757 or (1051657_._3_._peg_._1947 and 1051657_._3_._peg_._1947).
- ATP + Formate + Tetrahydrofolate ⇌ ADP + Phosphate + 10-Formyltetrahydrofolate in the cytosol. Formate:tetrahydrofolate ligase (ADP-forming) (EC 6.3.4.3), encoded by 1051657_._3_._peg_._1757.
- 2 H+ + Tetrahydrofolate + N-Formyl-GAR ⇌ H2O + 5-10-Methenyltetrahydrofolate + GAR in the cytosol. rxn03005 (EC 2.1.2.2), encoded by 1051657_._3_._peg_._2061.
- H2O + 5-10-Methenyltetrahydrofolate ⇌ H+ + 5-Formyltetrahydrofolate in the cytosol. S-Aminomethyldihydrolipoylprotein:(6S)-tetrahydrofolate aminomethyltransferase (ammonia-forming) (EC 2.1.2.10), encoded by 1051657_._3_._peg_._2061.
- L-Glutamate + 5-Formyltetrahydrofolate ⇌ H+ + Tetrahydrofolate + N-Formyl-L-glutamate in the cytosol. 5-Formyltetrahydrofolate:L-glutamate N-formiminotransferase (EC 2.1.2.5), encoded by 1051657_._3_._peg_._1933.
- NADP + Tetrahydrofolate ⇌ NADPH + H+ + Dihydrofolate in the cytosol. 5,6,7,8-Tetrahydrofolate:NADP+ oxidoreductase (EC 1.5.1.3), encoded by 1051657_._3_._peg_._1675.
- NADP + Dihydrofolate ⇌ NADPH + H+ + Folate in the cytosol. Dihydrofolate:NADP+ oxidoreductase (EC 1.5.1.3), encoded by 1051657_._3_._peg_._1675.
- ATP + 5-Formyltetrahydrofolate → ADP + Phosphate + 5-10-Methenyltetrahydrofolate in the cytosol. 5-Formyltetrahydrofolate cyclo-ligase (ADP-forming) (EC 6.3.3.2), encoded by 1051657_._3_._peg_._998.
- NAD + 5-Methyltetrahydrofolate ⇌ NADH + H+ + 5-10-Methylenetetrahydrofolate in the cytosol. 5-methyltetrahydrofolate:NAD+ oxidoreductase (EC 1.5.1.20), encoded by 1051657_._3_._peg_._815.